model_iRV930 (hongzhonglu/AlphaGEM): Glycerolipid metabolism
Organism: an organism or community that the file does not name
13 reactions and 26 genes.

1. Triacylglycerol+H2O=>1,2-Diacyl-sn-glycerol+Fattyacid (R02250_C25__cyto), EC 3.1.1.3
   Triacylglycerol + H2O -> Fatty acid + 1,2-Diacyl-sn-glycerol  (CYTOPLASM)
   Genes: LIP7 [CAALFM_CR09220CA] or LIP9 [CAALFM_C702880CA] or LIP2 [CAALFM_C109420WA] or LIP8 [CAALFM_C703300CA] or LIP1 [CAALFM_C109580CA] or LIP6 [CAALFM_C109600CA] or LIP10 [CAALFM_C109590CA] or CAALFM_C103430WA or LIP4 [CAALFM_C604490WA] or LIP5 [CAALFM_C702830CA] or LIP3 [CAALFM_C109900WA] or ATG15 [CAALFM_C601740CA]

2. 1,2-Diacyl-sn-glycerol+H2O=>1-Acylglycerol+Fattyacid (R02687_C25__cyto), EC 3.1.1.3
   1,2-Diacyl-sn-glycerol + H2O -> 1-Acylglycerol + Fatty acid  (CYTOPLASM)
   Genes: LIP8 [CAALFM_C703300CA] or LIP4 [CAALFM_C604490WA] or LIP1 [CAALFM_C109580CA] or LIP9 [CAALFM_C702880CA] or CAALFM_C103430WA or LIP2 [CAALFM_C109420WA] or LIP6 [CAALFM_C109600CA] or LIP10 [CAALFM_C109590CA] or LIP5 [CAALFM_C702830CA] or LIP7 [CAALFM_CR09220CA] or ATG15 [CAALFM_C601740CA] or LIP3 [CAALFM_C109900WA]

3. Acyl-CoA+1-Acylglycerol<=>CoA+1,2-Diacyl-sn-glycerol (R03755_C25__cyto), EC 2.3.1.22
   Acyl-CoA + 1-Acylglycerol <-> CoA + 1,2-Diacyl-sn-glycerol  (CYTOPLASM)
   Genes: CAALFM_C303760WA

4. 1-Acylglycerol+H2O=>Glycerol+Fattyacid (R01351_C25__cyto), EC 3.1.1.23
   1-Acylglycerol + H2O -> Glycerol + Fatty acid  (CYTOPLASM)
   Genes: CAALFM_C109980CA

5. Glycerol+NADP+<=>D-Glyceraldehyde+NADPH+H+ (R01041_C25__cyto), EC 1.1.1.2, 1.1.1.21, 1.1.1.372, 1.1.1.72
   Glycerol + NADP+ <-> NADPH + D-Glyceraldehyde + H+  (CYTOPLASM)
   Genes: CAALFM_C602480WA

6. ATP+Glycerol=>ADP+sn-Glycerol3-phosphate (R00847_C25__cyto), EC 2.7.1.30
   Glycerol + ATP -> ADP + sn-Glycerol 3-phosphate  (CYTOPLASM)
   Genes: GUT1 [CAALFM_CR05220CA]

7. sn-Glycerol3-phosphate+Acyl-CoA<=>1-Acyl-sn-glycerol3-phosphate+CoA (R00851_C25__cyto), EC 2.3.1.15
   Acyl-CoA + sn-Glycerol 3-phosphate <-> CoA + 1-Acyl-sn-glycerol 3-phosphate  (CYTOPLASM)
   Genes: SCT1 [CAALFM_C300820WA] or SCT2 [CAALFM_C202890WA]

8. 1-Acyl-sn-glycerol3-phosphate+Acyl-CoA=>Phosphatidate+CoA (R02241_C25__cyto), EC 2.3.1.51
   Acyl-CoA + 1-Acyl-sn-glycerol 3-phosphate -> CoA + Phosphatidate  (CYTOPLASM)
   Genes: LPT1 [CAALFM_C207480WA] or SLC1 [CAALFM_C302600CA]

9. Phosphatidate+H2O=>1,2-Diacyl-sn-glycerol+Orthophosphate (R02239_C25__cyto), EC 3.1.3.81
   Phosphatidate + H2O -> Orthophosphate + 1,2-Diacyl-sn-glycerol  (CYTOPLASM)
   Genes: DPP2 [CAALFM_C111640CA] or DPP3 [CAALFM_C702500CA] or DPP1 [CAALFM_C111470CA]

10. sn-Glycerol3-phosphate+H2O=>Glycerol+Orthophosphate (R00841_C25__cyto), EC 3.1.3.21
   H2O + sn-Glycerol 3-phosphate -> Glycerol + Orthophosphate  (CYTOPLASM)
   Genes: RHR2 [CAALFM_C300320WA]

11. ATP+Glycerone<=>ADP+Glyceronephosphate (R01011_C25__cyto), EC 2.7.1.29
   Glycerone + ATP <-> ADP + Glycerone phosphate  (CYTOPLASM)
   Genes: DAK2 [CAALFM_C109190CA]

12. Triacylglycerol+CoA=>1,2-Diacyl-sn-glycerol+Acyl-CoA (R02251_C25__cyto), EC 2.3.1.20
   CoA + Triacylglycerol -> Acyl-CoA + 1,2-Diacyl-sn-glycerol  (CYTOPLASM)
   Genes: CAALFM_C303760WA

13. UTP+D-Glucose1-phosphate<=>Diphosphate+UDP-glucose (R00289_C25__cyto), EC 2.7.7.9
   UTP + D-Glucose 1-phosphate <-> UDP-glucose + Diphosphate  (CYTOPLASM)
   Genes: UGP1 [CAALFM_CR04660CA]